Carotenoid biosynthesis in Oligotropha carboxidovorans (strain ATCC 49405 / DSM 1227 / OM5)
Subsystem of Path2Models BMID000000142708, a genome-scale metabolic model of Oligotropha carboxidovorans (strain ATCC 49405 / DSM 1227 / OM5). It holds 4 reactions and 5 genes.
The model assigns no subsystems; reactions are grouped by the KEGG pathway of their KEGG reaction, so a group may be only a fragment of its pathway. Arrows are two-way because the pipeline did not curate directions.

reaction | equation | compartment | EC | gene rule | PMID
MNXR57020_i: Geranylgeranyl-diphosphate:geranylgeranyl-diphosphate geranylgeranyltransferase | 2 Geranylgeranyl diphosphate ⇌ diphosphate(3-) + (1R,2R,3R)-prephytoene diphosphate | intracellular | 2.5.1.32, 2.5.1.99 | OCA5_c13950 or OCA5_c17800 | -
MNXR15602_i: prephytoene diphosphate:geranylgeranyl-diphosphate geranylgeranyltransferase | diphosphate(3-) + 15-cis-phytoene ⇌ (1R,2R,3R)-prephytoene diphosphate | intracellular | 2.5.1.32 | OCA5_c13950 or OCA5_c17800 | -
MNXR8603_i: prephytoene diphosphate:geranylgeranyl-diphosphate geranylgeranyltransferase | diphosphate(3-) + all-trans-phytoene ⇌ (1R,2R,3R)-prephytoene diphosphate | intracellular | 2.5.1.32, 2.5.1.99 | OCA5_c13950 or OCA5_c17800 or MetaCyc_GJPZ_1394_MONOMER or MetaCyc_GJPZ_1395_MONOMER or MetaCyc_GJPZ_1780_MONOMER | -
MNXR59177_i: farnesyl-diphosphate:farnesyl-diphosphate farnesyltransferase | 2 Farnesyl diphosphate ⇌ diphosphate(3-) + presqualene diphosphate | intracellular | 2.5.1.-, 2.5.1.103, 2.5.1.21, 2.5.1.96 | MetaCyc_GJPZ_1394_MONOMER or MetaCyc_GJPZ_1395_MONOMER or MetaCyc_GJPZ_1780_MONOMER | -